Amino acids and related molecules in Campylobacter jejuni isolate W1
Subsystem of EMBL GEMs Campylobacter jejuni isolate W1, a genome-scale metabolic model of Campylobacter jejuni isolate W1. It holds 8 reactions and 6 genes.
The model file names no subsystems; reactions are grouped by the subsystem or pathway that their identifiers have in BiGG, VMH, KEGG or MetaCyc, so a group may be only a fragment of its pathway.

- (R)-2,3-Dihydroxy-3-methylpentanoate → H2O + R 2 Oxo 3 methylpentanoate in the cytosol. Dihydroxy acid dehydratase  2 3 dihydroxy 3 methylpentanoate, encoded by WP_087725934.1.
- H2O + L-Isoleucine + NAD+ ⇌ H+ + NADH + Ammonium + R 2 Oxo 3 methylpentanoate in the cytosol. Isoleucine dehydrogenase (EC 1.4.1.20, 1.4.1.9), no gene assigned.
- L-Glutamine + 5-[(5-phospho-1-deoxyribulos-1-ylamino)methylideneamino]-1-(5-phosphoribosyl)imidazole-4-carboxamide → 5-Amino-1-(5-Phospho-D-ribosyl)imidazole-4-carboxamide + D-erythro-1-(Imidazol-4-yl)glycerol 3-phosphate + L-Glutamate + 2 H+ in the cytosol. Imidazole glycerol 3 phosphate synthase (EC 2.4.2.-, 4.1.3.-, 4.3.2.), encoded by WP_087724117.1.
- L-Glutamate + 3-(Imidazol-4-yl)-2-oxopropyl phosphate → 2-Oxoglutarate + H+ + L-Histidinol phosphate in the cytosol. Histidinol phosphate transaminase (EC 2.6.1.9), encoded by WP_087723058.1 or WP_087724119.1.
- Carbamoyl phosphate + L Ornithine ⇌ L-Citrulline + H+ + Phosphate in the cytosol. Ornithine carbamoyltransferase (EC 2.1.3.3), encoded by WP_087723319.1.
- H2O + S-Ribosyl-L-homocysteine → L-Homocysteine + D-Ribose in the cytosol. 5 deoxyribos 5 ylhomocysteinase (EC 4.4.1.21), no gene assigned.
- Reduced thioredoxin + L Methionine S oxide → H2O + L-Methionine + Oxidized thioredoxin in the cytosol. L methionine S oxide reductase  trdrd (EC 1.8.4.13, 1.8.4.14), encoded by WP_087723949.1.
- Hydrogen peroxide + L-Methionine → H2O + L Methionine S oxide in the cytosol. L methionine S oxide reductase  H2O2, encoded by WP_087723949.1.